Aminobenzoate degradation in Gardnerella vaginalis
Subsystem of 2702.97 (emmamglass/bacterialvaginosis_interactions), a genome-scale metabolic model of Gardnerella vaginalis. It holds 4 reactions and 5 genes.
The model file names no subsystems; reactions are grouped by the subsystem or pathway that their identifiers have in BiGG, VMH, KEGG or MetaCyc, so a group may be only a fragment of its pathway.
Gene identifiers with a prefix, such as lagg:B0E33_10030, appear to be sequence matches in KEGG and can belong to other species.

1. Acylamide aminohydrolase (rxn03869_c), EC 3.5.1.4
   Benzamide + H2O -> Benzoate + NH3  (cytosol)
   Genes: lagg:B0E33_10030 or vei:Veis_0353

2. vanillin:NAD oxidoreductase (rxn03969_c), EC 1.2.1.67
   Vanillin + H2O + NAD <-> Vanillate + NADH + 2 H+  (cytosol)
   Genes: phr:C6569_00880 or pstg:E8M01_18255

3. nitrosobenzene:NADP+ oxidoreductase (rxn31962_c), EC 1.7.1.-
   Nitrobenzol + NADPH + H+ <-> Nitrosobenzene + H2O + NADP  (cytosol)
   Genes: ag:AAK26512

4. hydroxylaminobenzene:NADP+ oxidoreductase (rxn32220_c), EC 1.7.1.-
   NADPH + H+ + Nitrosobenzene <-> N-Hydroxyarylamine + NADP  (cytosol)
   Genes: ag:AAK26512